F2R14 (sirno/niche_expansion_data): Nucleotide Metabolism
Organism: an organism or community that the file does not name
3 reactions and 3 genes.
The model file names no subsystems; reactions are grouped by the subsystem or pathway that their identifiers have in BiGG, VMH, KEGG or MetaCyc, so a group may be only a fragment of its pathway.

1. Adenylate kinase (Inorganic triphosphate) (ADK2), EC 2.7.4.3
   AMP + Inorganic triphosphate <-> ADP + Diphosphate  (cytosol)
   Genes: SEED_fig_6666666_304703_peg_3124

2. CTP synthase  NH3 (CTPS1), EC 6.3.4.2
   ATP + Ammonium + UTP -> ADP + CTP + 2 H+ + Phosphate  (cytosol)
   Genes: SEED_fig_6666666_304703_peg_1459

3. 5-Methylcytosine aminohydrolase (MCSNAH), EC 3.5.4.1
   H+ + H2O + 5-Methylcytosine <-> Ammonium + Thymine  (cytosol)
   Genes: SEED_fig_6666666_304703_peg_3361